Pathway: Histidine metabolism - Pseudoalteromonas sp. PS1M3
KEGG pathway psps00340
Organism: Pseudoalteromonas sp. PS1M3 (Prokaryotes > Bacteria > other Gammaproteobacteria > Pseudoalteromonas)
Genes are placed on KEGG's reference pathway by orthology. The organism may not use every step.
Only part of this genome's gene assignments is listed here.
Class: Metabolism > Amino acid metabolism

[Histidine biosynthesis, PRPP => histidine (module M00026, complete in this genome)]
(1) 5-Phospho-alpha-D-ribose 1-diphosphate <=> 1-(5-Phospho-D-ribosyl)-ATP. 1-(5-Phospho-D-ribosyl)-ATP + Diphosphate <=> ATP + 5-Phospho-alpha-D-ribose 1-diphosphate (R01071, EC 2.4.2.17). Catalysed by ATP phosphoribosyltransferase: hisG (PS1M3_38160).
(2) 1-(5-Phospho-D-ribosyl)-ATP => Phosphoribosyl-AMP. 1-(5-Phospho-D-ribosyl)-ATP + H2O <=> Phosphoribosyl-AMP + Diphosphate (R04035, EC 3.6.1.31). Catalysed by phosphoribosyl-AMP cyclohydrolase / phosphoribosyl-ATP pyrophosphohydrolase: hisI (PS1M3_38090).
(3) Phosphoribosyl-AMP => 5-(5-Phospho-D-ribosylaminoformimino)-1-(5-phosphoribosyl)-imidazole-4-carboxamide. Phosphoribosyl-AMP + H2O <=> 5-(5-Phospho-D-ribosylaminoformimino)-1-(5-phosphoribosyl)-imidazole-4-carboxamide (R04037, EC 3.5.4.19). Catalysed by phosphoribosyl-AMP cyclohydrolase / phosphoribosyl-ATP pyrophosphohydrolase: hisI.
(4) 5-(5-Phospho-D-ribosylaminoformimino)-1-(5-phosphoribosyl)-imidazole-4-carboxamide <=> N-(5'-Phospho-D-1'-ribulosylformimino)-5-amino-1-(5''-phospho-D-ribosyl)-4-imidazolecarboxamide (R04640, EC 5.3.1.16). Catalysed by phosphoribosylformimino-5-aminoimidazole carboxamide ribotide isomerase: hisA (PS1M3_38110).
(5) N-(5'-Phospho-D-1'-ribulosylformimino)-5-amino-1-(5''-phospho-D-ribosyl)-4-imidazolecarboxamide => D-erythro-1-(Imidazol-4-yl)glycerol 3-phosphate. N-(5'-Phospho-D-1'-ribulosylformimino)-5-amino-1-(5''-phospho-D-ribosyl)-4-imidazolecarboxamide + L-Glutamine <=> D-erythro-1-(Imidazol-4-yl)glycerol 3-phosphate + 1-(5'-Phosphoribosyl)-5-amino-4-imidazolecarboxamide + L-Glutamate (R04558, EC 4.3.2.10). Catalysed by imidazole glycerol-phosphate synthase subunit HisF: hisF (PS1M3_38100); imidazole glycerol-phosphate synthase subunit HisH: hisH (PS1M3_38120).
(6) D-erythro-1-(Imidazol-4-yl)glycerol 3-phosphate => 3-(Imidazol-4-yl)-2-oxopropyl phosphate. D-erythro-1-(Imidazol-4-yl)glycerol 3-phosphate <=> 3-(Imidazol-4-yl)-2-oxopropyl phosphate + H2O (R03457, EC 4.2.1.19). Catalysed by imidazoleglycerol-phosphate dehydratase / histidinol-phosphatase: hisB (PS1M3_38130).
(7) 3-(Imidazol-4-yl)-2-oxopropyl phosphate <=> L-Histidinol phosphate. L-Histidinol phosphate + 2-Oxoglutarate <=> 3-(Imidazol-4-yl)-2-oxopropyl phosphate + L-Glutamate (R03243, EC 2.6.1.9). Catalysed by histidinol-phosphate aminotransferase: hisC (PS1M3_38140).
(8) L-Histidinol phosphate => L-Histidinol. L-Histidinol phosphate + H2O <=> L-Histidinol + Orthophosphate (R03013, EC 3.1.3.15). Catalysed by imidazoleglycerol-phosphate dehydratase / histidinol-phosphatase: hisB.
(9) L-Histidinol => L-Histidinal. L-Histidinol + NAD+ <=> L-Histidinal + NADH + H+ (R03012, EC 1.1.1.23). Catalysed by histidinol dehydrogenase: hisD (PS1M3_38150).
(10) L-Histidinal => L-Histidine. L-Histidinal + H2O + NAD+ <=> L-Histidine + NADH + H+ (R01163, EC 1.1.1.23). Catalysed by histidinol dehydrogenase: hisD.

[Histidine degradation, histidine => N-formiminoglutamate => glutamate (module M00045, complete in this genome)]
(1) L-Histidine => Urocanate. L-Histidine <=> Urocanate + Ammonia (R01168, EC 4.3.1.3). Catalysed by histidine ammonia-lyase: hutH (PS1M3_03010).
(2) Urocanate => 4-Imidazolone-5-propanoate. 4-Imidazolone-5-propanoate <=> Urocanate + H2O (R02914, EC 4.2.1.49). Catalysed by urocanate hydratase: hutU (PS1M3_03020).
(3) 4-Imidazolone-5-propanoate => N-Formimino-L-glutamate. 4-Imidazolone-5-propanoate + H2O <=> N-Formimino-L-glutamate (R02288, EC 3.5.2.7). Catalysed by imidazolonepropionase: hutI (PS1M3_03040).
(4) N-Formimino-L-glutamate => N-Formyl-L-glutamate. Reaction R02286.
(5) N-Formyl-L-glutamate => L-Glutamate. Reaction R00525.
Alternative to steps 4-5: N-Formimino-L-glutamate => L-Glutamate. N-Formimino-L-glutamate + H2O <=> L-Glutamate + Formamide (R02285, EC 3.5.3.8). Catalysed by formiminoglutamase: hutG (PS1M3_03060).

[Further reactions]
L-Glutamate + L-Cysteine => gamma-L-Glutamyl-L-cysteine. ATP + L-Glutamate + L-Cysteine <=> ADP + Orthophosphate + gamma-L-Glutamyl-L-cysteine (R00894, EC 6.3.2.2). Catalysed by glutamate---cysteine ligase: gshA (PS1M3_22350).

[Modules complete in this genome]
Histidine biosynthesis, PRPP => histidine (M00026)
Histidine degradation, histidine => N-formiminoglutamate => glutamate (M00045)
